Transport [c, g] in Saccharomyces cerevisiae S288C
Subsystem of The Consensus Genome-Scale Metabolic Model of Yeast (hongzhonglu/digital_cell_course), a genome-scale metabolic model of Saccharomyces cerevisiae S288C. It holds 14 reactions and 2 genes.

1. GDP-mannose antiport (r_1165)
   GDP-alpha-D-mannose [cytoplasm] + GMP [Golgi] => GDP-alpha-D-mannose [Golgi] + GMP [cytoplasm]
   Genes: VRG4 [YGL225W]
   Evidence: PMID 9395539

2. GDP-alpha-D-mannose transport (r_1803)
   GDP-alpha-D-mannose [cytoplasm] <=> GDP-alpha-D-mannose [Golgi]
   Genes: VRG4 [YGL225W]

3. GDP transport (r_1801)
   GDP [Golgi] <=> GDP [cytoplasm]

4. H+ diffusion (r_1826)
   H+ [cytoplasm] <=> H+ [Golgi]

5. water diffusion (r_2095)
   H2O [cytoplasm] <=> H2O [Golgi]

6. ceramide transport (r_4051)
   ceramide backbone [Golgi] => ceramide backbone [cytoplasm]
   Note: pseudo-reaction part of the SLIMEr formalism (PR #112); units in mg/gDWh

7. inositol phosphomannosylinositol phosphoceramide transport (r_4052)
   inositol phosphomannosylinositol phosphoceramide backbone [Golgi] => inositol phosphomannosylinositol phosphoceramide backbone [cytoplasm]
   Note: pseudo-reaction part of the SLIMEr formalism (PR #112); units in mg/gDWh

8. inositol-P-ceramide transport (r_4053)
   inositol-P-ceramide backbone [Golgi] => inositol-P-ceramide backbone [cytoplasm]
   Note: pseudo-reaction part of the SLIMEr formalism (PR #112); units in mg/gDWh

9. mannosylinositol phosphorylceramide transport (r_4054)
   mannosylinositol phosphorylceramide backbone [Golgi] => mannosylinositol phosphorylceramide backbone [cytoplasm]
   Note: pseudo-reaction part of the SLIMEr formalism (PR #112); units in mg/gDWh

10. Calcium-transporting ATPase 2 (EC 3.6.3.8) (Golgi Ca(2+)-ATPase) (r_4238)
   H2O [Golgi] + Ca(2+) [cytoplasm] + ATP [Golgi] => H+ [Golgi] + phosphate [Golgi] + Ca(2+) [Golgi] + ADP [Golgi]
   Genes: PMR1 [YGL167C]
   Note: added after new annotation (PR #142)

11. phosphate transport (r_4607)
   phosphate [cytoplasm] <=> phosphate [Golgi]
   Note: added after Gapfilling (PR #185); rhea:32823; unknown transporter

12. UDP transport (r_4609)
   UDP [cytoplasm] <=> UDP [Golgi]
   Note: added after Gapfilling (PR #185); unknown transporter

13. UMP transport (r_4611)
   UMP [cytoplasm] <=> UMP [Golgi]
   Note: added after Gapfilling (PR #185); rhea:27926; unknown transporter

14. UDP-N-acetyl-alpha-D-glucosamine transport (r_4628)
   UDP-N-acetyl-alpha-D-glucosamine [cytoplasm] <=> UDP-N-acetyl-alpha-D-glucosamine [Golgi]
   Note: added after Gapfilling (PR #185); seed:rxn09342; unknown transporter